enterocyte_VMH_v2 (Anna-cell/mimeco): Transport, mitochondria
Organism: Homo sapiens
3 reactions.
The model file names no subsystems; reactions are grouped by the subsystem or pathway that their identifiers have in BiGG, VMH, KEGG or MetaCyc, so a group may be only a fragment of its pathway.

- dGTP [cytosol] → dGTP [mitochondrion]. transport of dGTP into mitochondria, no gene assigned.
- Flavin adenine dinucleotide oxidized [cytosol] ⇌ Flavin adenine dinucleotide oxidized [mitochondrion]. transport of fad into mitochondria, no gene assigned.
- Nicotinamide adenine dinucleotide [cytosol] ⇌ Nicotinamide adenine dinucleotide [mitochondrion]. transport of NAD into mitochondria, no gene assigned.